AGORA 1.03 Paenibacillus alvei DSM 29: Pyrimidine synthesis
Organism: Paenibacillus alvei DSM 29
25 reactions and 19 genes.

1. Carbamoyl-Phosphate Synthase (Glutamine-Hydrolysing) (CBPS), EC 6.3.5.5
   2 ATP + L-glutamine + H2O + Bicarbonate → 2 ADP + Carbamoyl phosphate + L-glutamate(1-) + 2 H+ + phosphate  (cytosol)
   Genes: 1206781.3.peg.3521 or 1206781.3.peg.3522

2. aspartate carbamoyltransferase (ASPCT), EC 2.1.3.2
   L-aspartate(1-) + Carbamoyl phosphate → N-Carbamoyl-L-aspartate + H+ + phosphate  (cytosol)
   Genes: 1206781.3.peg.3519

3. Dihydroorotase (DHORTS), EC 3.5.2.3
   (S)-dihydroorotate + H2O ⇌ N-Carbamoyl-L-aspartate + H+  (cytosol)
   Genes: 1206781.3.peg.3520

4. CTP Synthase (Glutamine) (CTPS2), EC 6.3.4.2
   ATP + L-glutamine + H2O + UTP → ADP + CTP + L-glutamate(1-) + 2 H+ + phosphate  (cytosol)
   Genes: 1206781.3.peg.2137

5. dihydoorotic acid dehydrogenase (quinone8) (DHORD2)
   (S)-dihydroorotate + Ubiquinone-8 → Orotate + Ubiquinol-8  (cytosol)
   Genes: 1206781.3.peg.4806 or 1206781.3.peg.4807

6. Orotidine-5-phosphate pyrophosphate phosphoribosyltransferase (OROTPT)
   Orotate + 5-Phospho-alpha-D-ribose 1-diphosphate → Orotidine 5-phosphate + Diphosphate  (cytosol)
   Genes: 1206781.3.peg.3525

7. Orotidine-5-Phosphate Decarboxylase (OMPDC), EC 4.1.1.23
   H+ + Orotidine 5-phosphate → CO2 + UMP  (cytosol)
   Genes: 1206781.3.peg.3524

8. dihydroorotic acid (menaquinone-8) (DHORD5)
   (S)-dihydroorotate + Menaquinone 8 → Menaquinol 8 + Orotate  (cytosol)
   Genes: 1206781.3.peg.4806 or 1206781.3.peg.4807

9. Fumarate dependent DHORD (DHORDfum), EC 1.3.98.1
   (S)-dihydroorotate + Fumarate → Orotate + Succinate  (cytosol)
   Genes: 1206781.3.peg.2360

10. thymidine kinase GTPThymidine (TMDK2)
   GTP + Thymidine → dTMP + GDP + H+  (cytosol)

11. Uridine Kinase (ATP:Uridine) (URIK1), EC 2.7.1.213, 2.7.1.48
   ATP + Uridine → ADP + H+ + UMP  (cytosol)
   Genes: g.25496.CDS.365

12. cytidine kinase (dCTP:Cytidine) (URIK10)
   Cytidine + dCTP → CMP + dCDP + H+  (cytosol)
   Genes: g.25496.CDS.365

13. cytidine kinase (dUTP:Cytidine) (URIK11)
   Cytidine + dUTP → CMP + dUDP + H+  (cytosol)
   Genes: g.25496.CDS.365

14. cytidine kinase (dATP:Cytidine) (URIK12)
   Cytidine + dATP → CMP + dADP + H+  (cytosol)
   Genes: g.25496.CDS.365

15. cytidine kinase (dGTP:Cytidine) (URIK13)
   Cytidine + dGTP → CMP + dGDP + H+  (cytosol)
   Genes: g.25496.CDS.365

16. cytidine kinase (dTTP:Cytidine) (URIK14)
   Cytidine + dTTP → CMP + dTDP + H+  (cytosol)
   Genes: g.25496.CDS.365

17. uridine kinase (GTP:Uridine) (URIK2), EC 2.7.1.48
   GTP + Uridine → GDP + H+ + UMP  (cytosol)
   Genes: g.25496.CDS.365

18. Urik3 (URIK3), EC 2.7.1.48
   ITP(3-) + Uridine → H+ + IDP(3-) + UMP  (cytosol)
   Genes: g.25496.CDS.365

19. uridine kinase (UTP:Uridine) (URIK4)
   Uridine + UTP → H+ + UDP + UMP  (cytosol)
   Genes: g.25496.CDS.365

20. uridine kinase (dCTP:Uridine) (URIK5)
   dCTP + Uridine → dCDP + H+ + UMP  (cytosol)
   Genes: g.25496.CDS.365

21. uridine kinase (dUTP:Uridine) (URIK6)
   dUTP + Uridine → dUDP + H+ + UMP  (cytosol)
   Genes: g.25496.CDS.365

22. uridine kinase (dATP:Uridine) (URIK7)
   dATP + Uridine → dADP + H+ + UMP  (cytosol)
   Genes: g.25496.CDS.365

23. uridine kinase (dGTP:Uridine) (URIK8)
   dGTP + Uridine → dGDP + H+ + UMP  (cytosol)
   Genes: g.25496.CDS.365

24. uridine kinase (dTTP:Uridine) (URIK9)
   dTTP + Uridine → dTDP + H+ + UMP  (cytosol)
   Genes: g.25496.CDS.365

25. yUMP synthetase (YUMPS)
   alpha-D-Ribose 5-phosphate + uracil ⇌ H2O + Pseudouridine 5-phosphate  (cytosol)
   Genes: (g.25496.CDS.5392 and g.25496.CDS.1670) or unknown genes and (g.25496.CDS.3341 or g.25496.CDS.3114 or g.25496.CDS.3632 or g.25496.CDS.3444) and unknown gene and g.25496.CDS.2185 and g.25496.CDS.2891)

Genes: 1206781.3.peg.3519, 1206781.3.peg.3521, 1206781.3.peg.3522, 1206781.3.peg.2137, 1206781.3.peg.4806, 1206781.3.peg.4807, 1206781.3.peg.2360, 1206781.3.peg.3520, 1206781.3.peg.3524, 1206781.3.peg.3525, g.25496.CDS.365, g.25496.CDS.5392, g.25496.CDS.1670, g.25496.CDS.3341, g.25496.CDS.3114, g.25496.CDS.3632, g.25496.CDS.3444, g.25496.CDS.2185, g.25496.CDS.2891